E. coli iJR904 (bioasp/meneco-pp), a genome-scale metabolic model of an organism or community that the file does not name: subsystems with one or two reactions
The model file names no subsystems; reactions are grouped by the subsystem or pathway that their identifiers have in BiGG, VMH, KEGG or MetaCyc, so a group may be only a fragment of its pathway.

Alternate Carbon
1. Aconitate isomerase (spontaneous) (ACONIs), EC 5.3.3.7
   acon-T <-> acon-C  (cytosol)
2. Trans-aconitate methyltransferase (ACONMT), EC 2.1.1.144
   acon-T + S-Adenosyl-L-methionine -> E-3-carboxy-2-pentenedioate 6-methyl ester + S-Adenosyl-L-homocysteine  (cytosol)

Biomass and maintenance functions
1. ATP maintenance requirement (ATPM), EC 3.6.1.15, 3.6.1.3, 3.6.1.5
   ATP C10H12N5O13P3 + H2O -> ADP C10H12N5O10P2 + H+ + Phosphate  (cytosol)
2. Nucleoside-triphosphatase (ATP) (NTP1), EC 3.6.1.15, 3.6.1.3, 3.6.1.5
   ATP C10H12N5O13P3 + H2O -> ADP C10H12N5O10P2 + H+ + Phosphate  (cytosol)

Glycine, serine and threonine metabolism
1. Betaine-aldehyde dehydrogenase (BETALDHx), EC 1.2.1.8
   Betaine aldehyde + H2O + NAD+ -> 2 H+ + Glycine betaine + NADH  (cytosol)

Alternate Carbon and Nitrogen source, Amines and Polyamines Metabolism
1. Betaine-aldehyde dehydrogenase (BETALDHy), EC 1.2.1.8
   Betaine aldehyde + H2O + NADP+ -> 2 H+ + NADPH + Glycine betaine  (cytosol)

ROS Detoxification
1. Catalase (CAT), EC 1.11.1.21, 1.11.1.6
   2 Hydrogen peroxide -> 2 H2O + O2  (cytosol)
2. Superoxide dismutase (SPODM), EC 1.15.1.1
   2 H+ + 2 Superoxide anion -> Hydrogen peroxide + O2  (cytosol)

Other Amino Acid Metabolism
1. Choline dehydrogenase (CHOLD), EC 1.1.1, 1.1.1.1
   Choline C5H14NO + NAD+ -> Betaine aldehyde + H+ + NADH  (cytosol)

Iron uptake and metabolism
1. Flavodoxin reductase (NADPH) (FLDR2)
   2 Flavodoxin semi oxidized + NADPH -> NADP+ + H+ + 2 Flavodoxin reduced  (cytosol)

Glutathione metabolism
1. Glutathione peridoxase (GTHPi), EC 1.11.1.9
   2 Reduced glutathione + Hydrogen peroxide -> 2 H2O + Oxidized glutathione  (cytosol)

Butanoate metabolism
1. HCO3 equilibration reaction (HCO3E), EC 4.2.1.1
   CO2 + H2O <-> H+ + Bicarbonate  (cytosol)

Respiration
1. PPKr
   ATP C10H12N5O13P3 + Phosphate <-> ADP C10H12N5O10P2 + Diphosphate  (cytosol)

Selenoamino acid metabolism
1. Selenophosphate synthase (SELNPS), EC 2.7.9.3
   ATP C10H12N5O13P3 + H2O + Selenide -> Selenophosphate + Phosphate + AMP C10H12N5O7P  (cytosol)

Sulfur metabolism
1. SULRi
   5 H+ + 3 NADPH + Sulfite -> Hydrogen sulfide + 3 NADP+ + 3 H2O  (cytosol)

Cofactor and Prosthetic Group Metabolism
1. Hydrogen peroxide reductase (thioredoxin) (THIORDXi), EC 1.11.1.15, 1.11.1.16
   Hydrogen peroxide + Reduced thioredoxin -> 2 H2O + Oxidized thioredoxin  (cytosol)

Glycine, serine, alanine, and threonine metabolism
1. THRA2i
   athr-L -> Acetaldehyde + Glycine  (cytosol)